One subsystem of Lactobacillus rhamnosus GG (Tjmoutinho/Lactobacillus), a genome-scale metabolic model of Lacticaseibacillus rhamnosus GG: 4 reactions and 3 genes.
The model file names no subsystems; reactions are grouped by the subsystem or pathway that their identifiers have in BiGG, VMH, KEGG or MetaCyc, so a group may be only a fragment of its pathway.

1. rxn03366, EC 1.2.1.-
   H2O + NADP + 5-(2'-Formylethyl)-4,6-dihydroxypicolinate <=> NADPH + 2 H+ + 5-(2'-Carboxyethyl)-4,6-dihydroxypicolinate  (cytosol)
   Genes: 568703_._9_._peg_._110

2. rxn03365, EC 1.2.1.-
   H2O + NAD + 5-(2'-Formylethyl)-4,6-dihydroxypicolinate <=> NADH + 2 H+ + 5-(2'-Carboxyethyl)-4,6-dihydroxypicolinate  (cytosol)
   Genes: 568703_._9_._peg_._110

3. 2-oxoadipate dehydrogenase complex, EC 1.2.4.2, 1.8.1.4, 2.3.1.61
   NAD + CoA + H+ + 2-Oxoadipate <=> NADH + CO2 + Glutaryl-CoA  (cytosol)
   Genes: 568703_._9_._peg_._502

4. Indole-3-acetamide amidohydrolase, EC 3.5.1.4
   H2O + Indole-3-acetamide => NH3 + Indoleacetate  (cytosol)
   Genes: 568703_._9_._peg_._2776

Subsystem: Tryptophan metabolism